Tyrosine metabolism in Gardnerella vaginalis
Subsystem of 2702.269 (emmamglass/Gardnerella_Pangenome), a genome-scale metabolic model of Gardnerella vaginalis. It holds 5 reactions and 5 genes.
The model file names no subsystems; reactions are grouped by the subsystem or pathway that their identifiers have in BiGG, VMH, KEGG or MetaCyc, so a group may be only a fragment of its pathway.
The model names genes by KEGG entries, such as gvg:HMPREF0421_20841. These are probably homologs, not this organism's own genes.

- 3,4-Dihydroxymandelaldehyde + NADH + H+ <=> 3,4-Dihydroxyphenylethyleneglycol + NAD in the cytosol. 3,4-Dihydroxyphenylglycolaldehyde Reductase (EC 1.1.1.1), encoded by gvg:HMPREF0421_20841 or gvg:HMPREF0421_21285.
- p-hydroxyphenylpyruvate => 4-Hydroxy-enol-phenylpyruvate in the cytosol. 3-(4-Hydroxyphenyl)pyruvate keto-enol-isomerase (EC 5.3.2.1), encoded by nop:Nos7524_1812.
- L-Dopa + O2 => 4-(L-Alanin-3-yl)-2-hydroxy-cis,cis-muconate 6-semialdehyde + H+ in the cytosol. 3,4-Dihydroxy-L-Phenylalanine:Oxygen 4,5-Oxidoreductase (Recyclizing) (EC 1.13.11.-, 1.13.11.29), encoded by mtv:RVBD_0781.
- 5-Carboxy-2-oxohept-3-enedioate + H+ => 2-Hydroxyhepta-2,4-dienedioate + CO2 in the cytosol. 5-Oxopent-3-ene-1,2,5-tricarboxylate carboxy-lyase (EC 4.1.1.68), encoded by aad:TC41_0457.
- 2-Oxohept-3-enedioate <=> 2-Hydroxyhepta-2,4-dienedioate in the cytosol. rxn02885 (EC 5.3.2.M1, 5.3.3.-), encoded by aad:TC41_0457.